One subsystem of 2702.95 (emmamglass/bacterialvaginosis_interactions), a genome-scale metabolic model of Gardnerella vaginalis: 9 reactions and 8 genes.
The model file names no subsystems; reactions are grouped by the subsystem or pathway that their identifiers have in BiGG, VMH, KEGG or MetaCyc, so a group may be only a fragment of its pathway.
Identifiers like pkb:B4V02_20495 are KEGG genes, often of other species, which seem to stand in for this genome's matching genes.

reaction | equation | compartment | EC | gene rule | PMID
D-xylose:NADP+ 1-oxidoreductase | beta-D-Xylose + NADP <-> D-Xylonolactone + NADPH + H+ | cytosol | 1.1.1.179 | pkb:B4V02_20495 | -
D-Altronate:NAD+ 3-oxidoreductase | D-Altronate + NAD <-> D-Tagaturonate + NADH + H+ | cytosol | 1.1.1.58 | sbu:SpiBuddy_3010 | -
ATP:D-ribulose 5-phosphotransferase | alpha-D-Ribulose + ATP <-> ADP + H+ + D-Ribulose5-phosphate | cytosol | 2.7.1.16 | lpl:lp_3556 | -
L-Arabinose aldose-ketose-isomerase | alpha-L-Arabinose <-> L-Ribulose | cytosol | 5.3.1.4 | pdo:PSDT_0307 | -
ATP:L-ribulose 5-phosphotransferase | L-Ribulose + ATP <-> L-ribulose-5-phosphate + ADP + H+ | cytosol | 2.7.1.16 | lpl:lp_3556 | -
L-ribulose-5-phosphate 4-epimerase | L-ribulose-5-phosphate <-> D-Xylulose5-phosphate | cytosol | 5.1.3.4 | bgx:ESN35_01825 | -
Xylulokinase | ATP + D-Lyxulose <-> ADP + H+ + D-Xylulose5-phosphate | cytosol | 2.7.1.17 | bgx:ESN35_08215 | -
D-xylose aldose-ketose-isomerase | alpha-D-Xylose <-> D-Lyxulose | cytosol | 5.3.1.5 | badl:BADO_0427 | -
GALU | UTP + Glucose-1-phosphate <-> PPi + UDP-glucose | cytosol | 2.7.7.9 | sij:SCIP_0699 | -

Genes: pkb:B4V02_20495, sbu:SpiBuddy_3010, lpl:lp_3556, pdo:PSDT_0307, badl:BADO_0427, bgx:ESN35_08215, bgx:ESN35_01825, sij:SCIP_0699

Subsystem: Pentose and glucuronate interconversions